Purine catabolism in Streptococcus pneumoniae GA19923
Subsystem of AGORA2 Streptococcus pneumoniae GA19923, a genome-scale metabolic model of Streptococcus pneumoniae GA19923, version 2.01. It holds 7 reactions and 6 genes.

1. 5aizc decarboxylase, EC 4.1.1.21
   5-amino-1-(5-phospho-D-ribosyl)imidazole-4-carboxylate + proton -> 5-amino-1-(5-phospho-D-ribosyl)imidazole + Carbon dioxide  (cytosol)
   Genes: (CN68_RS03790 and CN68_RS03795) or CN68_RS03795 or CN68_RS03790

2. Purine-Nucleoside Phosphorylase (Deoxyadenosine), EC 2.4.2.1
   2-deoxyadenosine + hydrogenphosphate <-> 2-Deoxy-D-ribose 1-phosphate + Adenine  (cytosol)
   Genes: CN68_RS09675 or CN68_RS09655

3. Purine-Nucleoside Phosphorylase (Deoxyguanosine), EC 2.4.2.1, 2.4.2.4
   Deoxyguanosine + hydrogenphosphate <-> 2-Deoxy-D-ribose 1-phosphate + Guanine  (cytosol)
   Genes: CN68_RS09655 or CN68_RS09675

4. Purine-Nucleoside Phosphorylase (Deoxyinosine), EC 2.4.2.1, 2.4.2.4
   Deoxyinosine + hydrogenphosphate <-> 2-Deoxy-D-ribose 1-phosphate + Hypoxanthine  (cytosol)
   Genes: CN68_RS09675 or CN68_RS09655

5. Purine-Nucleoside Phosphorylase (Inosine), EC 2.4.2.1, 2.4.2.15
   Inosine + hydrogenphosphate <-> Hypoxanthine + alpha-D-Ribose 1-phosphate  (cytosol)
   Genes: CN68_RS09655 or CN68_RS09675

6. Purine-Nucleoside Phosphorylase (Guanosine), EC 2.4.2.1, 2.4.2.15
   Guanosine + hydrogenphosphate <-> Guanine + alpha-D-Ribose 1-phosphate  (cytosol)
   Genes: CN68_RS09675 or CN68_RS09655

7. xanthine phosphoribosyltransferase, EC 2.4.2.22, 2.4.2.8
   5-Phospho-alpha-D-ribose 1-diphosphate + Xanthine -> Diphosphate + Xanthosine 5-phosphate  (cytosol)
   Genes: CN68_RS03555 or CN68_RS11545